Eubacterium_ramulus_ATCC_29099_SEED_model (Waschina/gapseqEval): Valine, leucine and isoleucine biosynthesis
Organism: Eubacterium ramulus ATCC 29099
7 reactions and 5 genes.
The model file names no subsystems; reactions are grouped by the subsystem or pathway that their identifiers have in BiGG, VMH, KEGG or MetaCyc, so a group may be only a fragment of its pathway.

1. acetyl CoA 3 methyl 2 oxobutanoate C acetyltransferase thioester hydrolysing carboxymethyl forming (rxn00902_c0), EC 2.3.3.13, 4.1.3.12
   H2O + Acetyl-CoA + 3-Methyl-2-oxobutanoate => CoA + H+ + 2-Isopropylmalate  (cytosol_0)
   Genes: fig|1256908.6.peg.1225

2. 2-Isopropylmalate hydro-lyase (rxn02789_c0), EC 4.2.1.33
   2-Isopropylmalate <=> H2O + 2-Isopropylmaleate  (cytosol_0)
   Genes: fig|1256908.6.peg.1602 or fig|1256908.6.peg.1603 or (fig|1256908.6.peg.1602 and fig|1256908.6.peg.1603)

3. 3-Isopropylmalate hydro-lyase (rxn02811_c0), EC 4.2.1.33
   3-Isopropylmalate <=> H2O + 2-Isopropylmaleate  (cytosol_0)
   Genes: fig|1256908.6.peg.1602 or fig|1256908.6.peg.1603 or (fig|1256908.6.peg.1603 and fig|1256908.6.peg.1602)

4. 3-Isopropylmalate:NAD+ oxidoreductase (rxn03062_c0), EC 1.1.1.85
   NAD + 3-Isopropylmalate <=> NADH + H+ + 2-isopropyl-3-oxosuccinate  (cytosol_0)
   Genes: fig|1256908.6.peg.2817 or fig|1256908.6.peg.2817

5. 2-Oxo-4-methyl-3-carboxypentanoate decarboxylation (rxn01208_c0)
   H+ + 2-isopropyl-3-oxosuccinate => CO2 + 4MOP  (cytosol_0)
   Genes: fig|1256908.6.peg.2817

6. 2 3 Dihydroxy 3 methylpentanoate hydro lyase (rxn03437_c0), EC 4.2.1.9
   2,3-Dihydroxy-3-methylvalerate => H2O + 3MOP  (cytosol_0)
   Genes: fig|1256908.6.peg.2818

7. 2R 3S 3 methylmalate NAD plus oxidoreductase (rxn00735_c0), EC 1.1.1.85
   NADH + CO2 + 2-Oxobutyrate <=> NAD + D-erythro-3-Methylmalate  (cytosol_0)
   Genes: fig|1256908.6.peg.2817

Genes: fig|1256908.6.peg.1225, fig|1256908.6.peg.1602, fig|1256908.6.peg.1603, fig|1256908.6.peg.2817, fig|1256908.6.peg.2818